One subsystem of KBase model GCF_001941945.1, a genome-scale metabolic model of Roseomonas gilardii: 12 reactions and 6 genes.
The model file names no subsystems; reactions are grouped by the subsystem or pathway that their identifiers have in BiGG, VMH, KEGG or MetaCyc, so a group may be only a fragment of its pathway.

1. dimethyallyl diphosphate:NADP+ oxidoreductase, EC 1.17.1.2
   NADPH + H+ + 1-Hydroxy-2-methyl-2-butenyl 4-diphosphate -> H2O + NADP + DMAPP  (cytosol)
   Genes: RGI145_RS14620

2. Dimethylallyl-diphosphate:isopentenyl-diphosphate, EC 2.5.1.1
   Isopentenyldiphosphate + DMAPP -> PPi + H+ + Geranyldiphosphate  (cytosol)
   Genes: RGI145_RS07355

3. Geranyl-diphosphate:isopentenyl-diphosphate geranyltrans-transferase, EC 2.5.1.10
   Isopentenyldiphosphate + Geranyldiphosphate -> PPi + H+ + Farnesyldiphosphate  (cytosol)
   Genes: RGI145_RS07355

4. Undecaprenyl diphosphate synthase, EC 2.5.1.31
   8 Isopentenyldiphosphate + Farnesyldiphosphate <-> 8 PPi + 8 H+ + Bactoprenyl diphosphate  (cytosol)
   Genes: RGI145_RS10400

5. (2E,6E)-farnesyl-diphosphate:isopentenyl-diphosphate farnesyltranstransferase (adding 3 isopentenyl units), EC 2.5.1.83
   3 Isopentenyldiphosphate + Farnesyldiphosphate -> 3 PPi + 3 H+ + all-trans-Hexaprenyl diphosphate  (cytosol)

6. 1-Deoxy-D-xylulose-5-phosphate isomeroreductase, EC 1.1.1.267
   NADP + 2-C-methyl-D-erythritol4-phosphate <-> NADPH + H+ + 1-deoxy-D-xylulose5-phosphate  (cytosol)
   Genes: RGI145_RS10390

7. 1-hydroxy-2-methyl-2-(E)-butenyl 4-diphosphate reductase (dmpp), EC 1.17.1.2
   NADH + H+ + 1-Hydroxy-2-methyl-2-butenyl 4-diphosphate -> H2O + NAD + DMAPP  (cytosol)
   Genes: RGI145_RS14620

8. isopentenyl-diphosphate:NAD+ oxidoreductase, EC 1.17.1.2
   NADH + H+ + 1-Hydroxy-2-methyl-2-butenyl 4-diphosphate -> H2O + NAD + Isopentenyldiphosphate  (cytosol)
   Genes: RGI145_RS14620

9. CTP: 2-C-Methyl-D-erythritol 4-phosphate cytidylyltransferase, EC 2.7.7.60
   CTP + 2-C-methyl-D-erythritol4-phosphate <-> PPi + 4--cytidine5-diphospho-2-C-methyl-D-erythritol  (cytosol)
   Genes: RGI145_RS08440

10. ATP:4-(Cytidine 5'-diphospho)-2-C-methyl-D-erythritol 2-phosphotransferase, EC 2.7.1.148
   ATP + 4--cytidine5-diphospho-2-C-methyl-D-erythritol <-> ADP + H+ + 2-phospho-4--cytidine5-diphospho-2-C-methyl-D-erythritol  (cytosol)
   Genes: RGI145_RS03275

11. 2-Phospho-4-(cytidine 5'-diphospho)-2-C-methyl-D-erythritol CMP-lyase (cyclizing), EC 4.6.1.12
   2-phospho-4--cytidine5-diphospho-2-C-methyl-D-erythritol <-> CMP + 2-C-methyl-D-erythritol2-4-cyclodiphosphate  (cytosol)
   Genes: RGI145_RS08440

12. isopentenyl-diphosphate:NAD(P)+ oxidoreductase, EC 1.17.1.2
   NADPH + H+ + 1-Hydroxy-2-methyl-2-butenyl 4-diphosphate -> H2O + NADP + Isopentenyldiphosphate  (cytosol)
   Genes: RGI145_RS14620

Genes: RGI145_RS14620, RGI145_RS10390, RGI145_RS08440, RGI145_RS03275, RGI145_RS07355, RGI145_RS10400

Subsystem: Terpenoid backbone biosynthesis